Pentose phosphate pathway in Gardnerella vaginalis
Subsystem of 2702.100 (emmamglass/Gardnerella_Pangenome), a genome-scale metabolic model of Gardnerella vaginalis. It holds 13 reactions and 18 genes.
The model file names no subsystems; reactions are grouped by the subsystem or pathway that their identifiers have in BiGG, VMH, KEGG or MetaCyc, so a group may be only a fragment of its pathway.
Identifiers like gva:HMPREF0424_0185 are KEGG genes, often of other species, which seem to stand in for this genome's matching genes.

- beta-D-Glucose 6-phosphate + NADP <=> 6-phospho-D-glucono-1-5-lactone + NADPH + H+ in the cytosol. 6-phosphoglucose dehydrogenase (EC 1.1.1.49), encoded by gva:HMPREF0424_0185.
- H2O + 6-phospho-D-glucono-1-5-lactone <=> 6-Phospho-D-gluconate + H+ in the cytosol. 6-Phosphogluconolactonase (EC 3.1.1.31), encoded by gva:HMPREF0424_0183.
- NADP + 6-Phospho-D-gluconate <=> NADPH + CO2 + D-Ribulose5-phosphate in the cytosol. Phosphogluconate Dehydrogenase (Decarboxylating) (EC 1.1.1.351, 1.1.1.44), encoded by snu:SPNA45_01674 or gva:HMPREF0424_0180.
- D-Ribulose5-phosphate <=> D-Xylulose5-phosphate in the cytosol. Erythrose-4-Phosphate Epimerase (EC 5.1.3.1), encoded by gva:HMPREF0424_0803.
- Phosphate + D-Xylulose5-phosphate => H2O + Glyceraldehyde3-phosphate + Acetylphosphate in the cytosol. D-Xylulose 5-Phosphate D-Glyceraldehyde-3-Phosphate-Lyase (Adding Phosphate; Acetyl-Phosphate-Forming) (EC 4.1.2.22, 4.1.2.9), encoded by gvg:HMPREF0421_20576.
- Sedoheptulose7-phosphate + Glyceraldehyde3-phosphate <=> D-fructose-6-phosphate + D-Erythrose4-phosphate in the cytosol. Transaldolase (EC 2.2.1.2), encoded by gvg:HMPREF0421_20790.
- D-Xylulose5-phosphate + D-Erythrose4-phosphate <=> Glyceraldehyde3-phosphate + 6-O-phosphonato-beta-D-fructofuranose in the cytosol. D-Fructose 6-phosphate:D-glyceraldehyde-3-phosphate glycolaldehyde transferase (EC 2.2.1.1), encoded by gva:HMPREF0424_0902.
- D-Xylulose5-phosphate + alpha-D-Ribose 5-phosphate <=> Glyceraldehyde3-phosphate + Sedoheptulose7-phosphate in the cytosol. Transketolase (EC 2.2.1.1), encoded by gva:HMPREF0424_0902.
- ribose-5-phosphate <=> D-Ribulose5-phosphate in the cytosol. 5-phosphoribose isomerase (EC 5.3.1.6), encoded by gva:HMPREF0424_0296.
- ATP + D-Ribose <=> ADP + H+ + ribose-5-phosphate in the cytosol. Ribokinase (EC 2.7.1.15), encoded by svi:Svir_18020 or phau:PH4a_17015 or gva:HMPREF0424_1334 or mbj:KQ51_01759 or gvg:HMPREF0421_20202.
- ribose-5-phosphate + ATP <=> PRPP + AMP + H+ in the cytosol. 5-phosphoribose pyrophosphorylase (EC 2.7.6.1), encoded by gva:HMPREF0424_1015 or gva:HMPREF0424_1175.
- deoxyribose-5-phosphate + ADP + H+ <=> Thyminose + ATP in the cytosol. Deoxyribokinase (EC 2.7.1.15), encoded by svi:Svir_18020 or phau:PH4a_17015 or gva:HMPREF0424_1334 or mbj:KQ51_01759 or gvg:HMPREF0421_20202.
- Ribose 1-phosphate <=> alpha-D-Ribose 5-phosphate in the cytosol. Phosphoglucomutase (EC 5.4.2.2, 5.4.2.7), encoded by salx:SALLE_v1c03860 or gvg:HMPREF0421_20388.

Genes: gva:HMPREF0424_0185, gva:HMPREF0424_1015, gva:HMPREF0424_1175, svi:Svir_18020, phau:PH4a_17015, gva:HMPREF0424_1334, mbj:KQ51_01759, gvg:HMPREF0421_20202, salx:SALLE_v1c03860, gvg:HMPREF0421_20388, gva:HMPREF0424_0803, gva:HMPREF0424_0183, gvg:HMPREF0421_20790, gvg:HMPREF0421_20576, gva:HMPREF0424_0902, snu:SPNA45_01674, gva:HMPREF0424_0180, gva:HMPREF0424_0296